One subsystem of S17_minglc_871_04-11-2021 (andreas-wagner-uzh/community-assembly-2022), a genome-scale metabolic model of an organism or community that the file does not name: 5 reactions.
The model file names no subsystems; reactions are grouped by the subsystem or pathway that their identifiers have in BiGG, VMH, KEGG or MetaCyc, so a group may be only a fragment of its pathway.

1. rxn03592
   O2 + 2 H+ + 4abz → NH3 + Protocatechuate  (cytosol)

2. rxn04669
   2 H+ + Hydroxybenzoquinone → H2O + Chinone  (cytosol)

3. 4-Hydroxybenzoate carboxy-lyase
   CO2 + Phenol → 4hbz  (cytosol)

4. rxn07514
   O2 + 2 H+ + Aniline → NH3 + Catechol  (cytosol)

5. (S)-2-Hydroxy-2-phenylacetate,tetrahydrobiopterin:oxygen
   O2 + Tetrahydrobiopterin + (S)-Mandelate ⇌ H2O + Dihydrobiopterin + (S)-4-Hydroxymandelate  (cytosol)

Subsystem: Aminobenzoate degradation